AGORA2 Escherichia coli KTE181: Galactose metabolism
Organism: Escherichia coli KTE181
15 reactions and 21 genes.

reaction | equation | compartment | EC | gene rule | PMID
GAL6PI: galactose-6-phosphate isomerase | 6-Phospho-D-galactose <-> D-Tagatose 6-phosphate | cytosol | 5.3.1.26 | A139_RS02725 or WP_000151722.1 | -
GLTPD: Galactitol-1-phosphate dehydrogenase | Galactitol 1-phosphate + Nicotinamide adenine dinucleotide <-> proton + Nicotinamide adenine dinucleotide - reduced + D-Tagatose 6-phosphate | cytosol | 1.1.1.251 | (A139_RS15130 or WP_000844212.1) or (A139_RS15130 or WP_000844212.1) | -
GALCTND: galactonate dehydratase | D-Galactonate -> 2-Dehydro-3-deoxy-D-galactonate + Water | cytosol | 4.2.1.6 | A139_RS06690 or A139_RS06690 | -
DDGALK: 2-dehydro-3-deoxygalactonokinase | 2-Dehydro-3-deoxy-D-galactonate + ATP -> 2-Dehydro-3-deoxy-D-galactonate 6-phosphate + ADP + proton | cytosol | 2.7.1.58 | A139_RS06680 | -
DDPGALA: 2-dehydro-3-deoxy-6-phosphogalactonate aldolase | 2-Dehydro-3-deoxy-D-galactonate 6-phosphate <-> Glyceraldehyde 3-phosphate + Pyruvate | cytosol | 4.1.2.21 | A139_RS06685 or A139_RS09990 | -
TGBPA: Tagatose-bisphosphate aldolase | D-Tagatose 1,6-biphosphate <-> Dihydroxyacetone phosphate + Glyceraldehyde 3-phosphate | cytosol | 4.1.2.40 | A139_RS09605 | -
GTLPOR: galactitol-1-phosphate:NAD+ oxidoreductase | Galactitol 1-phosphate + Nicotinamide adenine dinucleotide <-> L-Tagatose 6-phosphate + Nicotinamide adenine dinucleotide - reduced | cytosol | - | A139_RS15130 or WP_000844212.1 | -
KLGH: 3-Ketolactose galactohydrolase | 3-Ketolactose + Water <-> 3-Keto-beta-D-galactose + beta D-glucose | cytosol | - | A139_RS01140 or WP_000177868.1 | -
LACZ: b-galactosidase | Water + Lactose -> D-Galactose + D-glucose | cytosol | 3.2.1.23 | (A139_RS01140 or WP_000177868.1) or (A139_RS01140 or WP_000177868.1) | -
GALK: Galactokinase | ATP + D-Galactose -> ADP + D-galactopyranose 1-phosphate + proton | cytosol | 2.7.1.6 | WP_000053399.1 or A139_RS23340 | -
GALT: Galactose-1-Phosphate Uridylyltransferase | D-galactopyranose 1-phosphate + proton + UTP <-> Diphosphate + UDP-D-galactose(2-) | cytosol | 2.7.7.10, 2.7.7.64 | A139_RS23335 or WP_000191517.1 | -
UDPG4E: UDPglucose 4-Epimerase | UDPglucose <-> UDP-D-galactose(2-) | cytosol | 5.1.3.2 | WP_001265443.1 or A139_RS23330 | -
UGLT: UDPglucose-Hexose-1-Phosphate Uridylyltransferase | D-galactopyranose 1-phosphate + UDPglucose <-> D-Glucose 1-phosphate + UDP-D-galactose(2-) | cytosol | 2.7.7.12 | - | -
GALU: UTP-Glucose-1-Phosphate Uridylyltransferase | D-Glucose 1-phosphate + proton + UTP <-> Diphosphate + UDPglucose | cytosol | 2.7.7.9 | WP_000718995.1 or A139_RS15555 or A139_RS20240 | -
LHAH: 1,4-Lactone hydroxyacylhydrolase | 1,4-Lactone + Water <-> 4-Hydroxyacid + proton | cytosol | - | WP_000635534.1 | -

Genes: A139_RS06680, A139_RS06685, A139_RS09990, A139_RS02725, WP_000151722.1, A139_RS06690, WP_000053399.1, A139_RS23340, A139_RS23335, WP_000191517.1, WP_000718995.1, A139_RS15555, A139_RS20240, A139_RS15130, WP_000844212.1, A139_RS01140, WP_000177868.1, WP_000635534.1, A139_RS09605, WP_001265443.1, A139_RS23330